A KEGG organism pathway
Organism: Marinobacter adhaerens (Prokaryotes > Bacteria > other Gammaproteobacteria > Marinobacter) (part 1 of 2)
The steps and any description are KEGG's general ones. This genome's genes are matched to them by orthology.

Reaction sequence 1
Step 1: L-Glutamate => L-Glutamyl-tRNA(Glu). tRNA(Glu) + L-Glutamate + ATP <=> L-Glutamyl-tRNA(Glu) + Diphosphate + AMP (R05578, EC 6.1.1.17). Catalysed by glutamyl-tRNA synthetase: gltX (HP15_2236).
Step 2: L-Glutamyl-tRNA(Glu) => (S)-4-Amino-5-oxopentanoate. L-Glutamyl-tRNA(Glu) + NADPH + H+ <=> (S)-4-Amino-5-oxopentanoate + tRNA(Glu) + NADP+ (R04109, EC 1.2.1.70). Catalysed by glutamyl-tRNA reductase: hemA (HP15_711).
Step 3: (S)-4-Amino-5-oxopentanoate => 5-Aminolevulinate. 5-Aminolevulinate <=> (S)-4-Amino-5-oxopentanoate (R02272, EC 5.4.3.8). Catalysed by glutamate-1-semialdehyde 2,1-aminomutase: hemL (HP15_347).
Step 4: 5-Aminolevulinate => Porphobilinogen. 2 5-Aminolevulinate <=> Porphobilinogen + 2 H2O (R00036, EC 4.2.1.24). Catalysed by porphobilinogen synthase: hemB (HP15_3335).
Step 5: Porphobilinogen => Hydroxymethylbilane. 4 Porphobilinogen + H2O <=> Hydroxymethylbilane + 4 Ammonia (R00084, EC 2.5.1.61). Catalysed by hydroxymethylbilane synthase: hemC (HP15_240).
Step 6: Hydroxymethylbilane => Uroporphyrinogen III. Hydroxymethylbilane <=> Uroporphyrinogen III + H2O (R03165, EC 4.2.1.75). Catalysed by uroporphyrinogen-III synthase: hemD (HP15_239).
Step 7: Uroporphyrinogen III => Coproporphyrinogen III. Uroporphyrinogen III <=> Coproporphyrinogen III + 4 CO2 (R03197, EC 4.1.1.37). Catalysed by uroporphyrinogen decarboxylase: hemE (HP15_484).
Step 8: Coproporphyrinogen III => Protoporphyrinogen IX. Coproporphyrinogen III + Oxygen <=> Protoporphyrinogen IX + 2 CO2 + 2 H2O (R03220, EC 1.3.3.3). Catalysed by coproporphyrinogen III oxidase: hemF (HP15_3749). Alternatively: Coproporphyrinogen III + 2 S-Adenosyl-L-methionine <=> Protoporphyrinogen IX + 2 CO2 + 2 L-Methionine + 2 5'-Deoxyadenosine (R06895, EC 1.3.98.3). Catalysed by oxygen-independent coproporphyrinogen III oxidase: hemN (HP15_2953).
Step 9: Protoporphyrinogen IX => Protoporphyrin. Protoporphyrinogen IX + 3 Acceptor <=> Protoporphyrin + 3 Reduced acceptor (R12605, EC 1.3.99.-). Catalysed by protoporphyrinogen IX oxidase: HP15_350.
Step 10: Protoporphyrin => Heme. Protoporphyrin + Fe2+ <=> Heme + 2 H+ (R00310, EC 4.98.1.1). Catalysed by protoporphyrin/coproporphyrin ferrochelatase: hemH (HP15_1782).

Reaction sequence 2
Step 1: Malonyl-[acyl-carrier protein] => Malonyl-[acp] methyl ester. S-Adenosyl-L-methionine + Malonyl-[acyl-carrier protein] <=> S-Adenosyl-L-homocysteine + Malonyl-[acp] methyl ester (R09543, EC 2.1.1.197). Catalysed by malonyl-CoA O-methyltransferase: HP15_2483.
Step 2: Malonyl-[acp] methyl ester => 3-Ketoglutaryl-[acp] methyl ester. Malonyl-[acp] methyl ester + Malonyl-[acyl-carrier protein] <=> 3-Ketoglutaryl-[acp] methyl ester + CO2 + Acyl-carrier protein (R10115, EC 2.3.1.179, 2.3.1.41). Catalysed by 3-oxoacyl-[acyl-carrier-protein] synthase I: HP15_2981, HP15_635; 3-oxoacyl-[acyl-carrier-protein] synthase II: HP15_2210.
Step 3: 3-Ketoglutaryl-[acp] methyl ester => 3-Hydroxyglutaryl-[acp] methyl ester. 3-Ketoglutaryl-[acp] methyl ester + NADPH + H+ <=> 3-Hydroxyglutaryl-[acp] methyl ester + NADP+ (R10116, EC 1.1.1.100). Catalysed by 3-oxoacyl-[acyl-carrier protein] reductase: HP15_15, HP15_2213, HP15_2345, HP15_2361, HP15_6.
Step 4: 3-Hydroxyglutaryl-[acp] methyl ester => Enoylglutaryl-[acp] methyl ester. 3-Hydroxyglutaryl-[acp] methyl ester <=> Enoylglutaryl-[acp] methyl ester + H2O (R10117, EC 4.2.1.59). Catalysed by 3-hydroxyacyl-[acyl-carrier-protein] dehydratase: HP15_1177.
Step 5: Enoylglutaryl-[acp] methyl ester => Glutaryl-[acp] methyl ester. Enoylglutaryl-[acp] methyl ester + NADPH + H+ <=> Glutaryl-[acp] methyl ester + NADP+ (R10118, EC 1.3.1.10). Catalysed by enoyl-[acyl-carrier protein] reductase I: HP15_1811.
Step 6: Glutaryl-[acp] methyl ester => 3-Ketopimeloyl-[acp] methyl ester. Glutaryl-[acp] methyl ester + Malonyl-[acyl-carrier protein] <=> 3-Ketopimeloyl-[acp] methyl ester + CO2 + Acyl-carrier protein (R10119, EC 2.3.1.179, 2.3.1.41). Catalysed by 3-oxoacyl-[acyl-carrier-protein] synthase I: HP15_2981, HP15_635; 3-oxoacyl-[acyl-carrier-protein] synthase II: HP15_2210.
Step 7: 3-Ketopimeloyl-[acp] methyl ester => 3-Hydroxypimeloyl-[acp] methyl ester. 3-Ketopimeloyl-[acp] methyl ester + NADPH + H+ <=> 3-Hydroxypimeloyl-[acp] methyl ester + NADP+ (R10120, EC 1.1.1.100). Catalysed by 3-oxoacyl-[acyl-carrier protein] reductase: HP15_15, HP15_2213, HP15_2345, HP15_2361, HP15_6.
Step 8: 3-Hydroxypimeloyl-[acp] methyl ester => Enoylpimeloyl-[acp] methyl ester. 3-Hydroxypimeloyl-[acp] methyl ester <=> Enoylpimeloyl-[acp] methyl ester + H2O (R10121, EC 4.2.1.59). Catalysed by 3-hydroxyacyl-[acyl-carrier-protein] dehydratase: HP15_1177.
Step 9: Enoylpimeloyl-[acp] methyl ester => Pimeloyl-[acyl-carrier protein] methyl ester. Enoylpimeloyl-[acp] methyl ester + NADPH + H+ <=> Pimeloyl-[acyl-carrier protein] methyl ester + NADP+ (R10122, EC 1.3.1.10). Catalysed by enoyl-[acyl-carrier protein] reductase I: HP15_1811.
Step 10: Pimeloyl-[acyl-carrier protein] methyl ester => Pimeloyl-[acyl-carrier protein]. Pimeloyl-[acyl-carrier protein] methyl ester + H2O <=> Pimeloyl-[acyl-carrier protein] + Methanol (R09725, EC 3.1.1.85). Catalysed by pimeloyl-[acyl-carrier protein] methyl ester esterase: HP15_2484, HP15_3294.

Reaction sequence 3
Step 1: Chorismate <=> 4-Hydroxybenzoate. 4-Hydroxybenzoate + Pyruvate <=> Chorismate (R01302, EC 4.1.3.40). Catalysed by chorismate lyase: ubiC (HP15_3352).
Step 2: 4-Hydroxybenzoate + all-trans-Polyprenyl diphosphate => 4-Hydroxy-3-polyprenylbenzoate. all-trans-Polyprenyl diphosphate + 4-Hydroxybenzoate <=> 4-Hydroxy-3-polyprenylbenzoate + Diphosphate (R05000, EC 2.5.1.39). Catalysed by 4-hydroxybenzoate polyprenyltransferase: ubiA (HP15_3353).
Step 3: 4-Hydroxy-3-polyprenylbenzoate => 2-Polyprenylphenol. 2-Polyprenylphenol + CO2 <=> 4-Hydroxy-3-polyprenylbenzoate (R04985, EC 4.1.1.98). Catalysed by 4-hydroxy-3-polyprenylbenzoate decarboxylase: HP15_235; flavin prenyltransferase: HP15_617.
Step 4: 2-Polyprenylphenol => 2-Polyprenyl-6-hydroxyphenol. 2-Polyprenylphenol + NADPH + H+ + Oxygen <=> 2-Polyprenyl-6-hydroxyphenol + NADP+ + H2O (R08768, EC 1.14.13.240). Catalysed by 2-polyprenylphenol 6-hydroxylase: HP15_3201.
Step 5: 2-Polyprenyl-6-hydroxyphenol => 2-Polyprenyl-6-methoxyphenol. 2-Polyprenyl-6-hydroxyphenol + S-Adenosyl-L-methionine <=> 2-Polyprenyl-6-methoxyphenol + S-Adenosyl-L-homocysteine (R08769, EC 2.1.1.222). Catalysed by 2-polyprenyl-6-hydroxyphenyl methylase / 3-demethylubiquinone-9 3-methyltransferase: ubiG (HP15_1227).
Step 6: 2-Polyprenyl-6-methoxyphenol => 2-Methoxy-6-all-trans-polyprenyl-1,4-benzoquinol. 2-Polyprenyl-6-methoxyphenol + Oxygen <=> 2-Methoxy-6-all-trans-polyprenyl-1,4-benzoquinol + H2O (R12658, EC 1.14.13.-). Catalysed by 2-octaprenyl-6-methoxyphenol hydroxylase: HP15_3202.
Step 7: 2-Methoxy-6-all-trans-polyprenyl-1,4-benzoquinol => 5-Methoxy-2-methyl-3-(all-trans-polyprenyl)benzene-1,4-diol. S-Adenosyl-L-methionine + 2-Methoxy-6-all-trans-polyprenyl-1,4-benzoquinol <=> S-Adenosyl-L-homocysteine + 5-Methoxy-2-methyl-3-(all-trans-polyprenyl)benzene-1,4-diol (R09737, EC 2.1.1.201). Catalysed by demethylmenaquinone methyltransferase / 2-methoxy-6-polyprenyl-1,4-benzoquinol methylase: ubiE (HP15_3191).
Step 8: 5-Methoxy-2-methyl-3-(all-trans-polyprenyl)benzene-1,4-diol => 3-Demethylubiquinol. 5-Methoxy-2-methyl-3-(all-trans-polyprenyl)benzene-1,4-diol + Reduced acceptor + Oxygen <=> 3-Demethylubiquinol + Acceptor + H2O (R12067, EC 1.14.99.60). Catalysed by 3-demethoxyubiquinol 3-hydroxylase: HP15_3383; 3-demethoxyubiquinol 3-hydroxylase: HP15_2737.
Step 9: 3-Demethylubiquinol => Ubiquinol. S-Adenosyl-L-methionine + 3-Demethylubiquinol <=> S-Adenosyl-L-homocysteine + Ubiquinol (R12657, EC 2.1.1.64). Catalysed by 2-polyprenyl-6-hydroxyphenyl methylase / 3-demethylubiquinone-9 3-methyltransferase: ubiG.

Reaction sequence 4 (genes listed for only part of it)
Step 1: GTP => Formamidopyrimidine nucleoside triphosphate. GTP + H2O <=> Formamidopyrimidine nucleoside triphosphate (R00428, EC 3.5.4.16). Catalysed by GTP cyclohydrolase IA: folE (HP15_3529), gch1 (HP15_58).
Step 2: Formamidopyrimidine nucleoside triphosphate => 2,5-Diaminopyrimidine nucleoside triphosphate. Formamidopyrimidine nucleoside triphosphate + H2O <=> 2,5-Diaminopyrimidine nucleoside triphosphate + Formate (R05046, EC 3.5.4.16). Catalysed by GTP cyclohydrolase IA: folE, gch1.
Step 3: 2,5-Diaminopyrimidine nucleoside triphosphate <=> 2,5-Diamino-6-(5'-triphosphoryl-3',4'-trihydroxy-2'-oxopentyl)-amino-4-oxopyrimidine (R05048, EC 3.5.4.16). Catalysed by GTP cyclohydrolase IA: folE, gch1.
Step 4: 2,5-Diamino-6-(5'-triphosphoryl-3',4'-trihydroxy-2'-oxopentyl)-amino-4-oxopyrimidine => 7,8-Dihydroneopterin 3'-triphosphate. 7,8-Dihydroneopterin 3'-triphosphate + H2O <=> 2,5-Diamino-6-(5'-triphosphoryl-3',4'-trihydroxy-2'-oxopentyl)-amino-4-oxopyrimidine (R04639, EC 3.5.4.16). Catalysed by GTP cyclohydrolase IA: folE, gch1.
Step 5: 7,8-Dihydroneopterin 3'-triphosphate => Dihydroneopterin phosphate. Reaction R04638. No gene is listed for this step.
Step 6: Dihydroneopterin phosphate => 7,8-Dihydroneopterin. Reaction R04621. No gene is listed for this step.
* Alternative to steps 5-6: 7,8-Dihydroneopterin 3'-triphosphate => 7,8-Dihydroneopterin. 7,8-Dihydroneopterin 3'-triphosphate + 3 H2O <=> 7,8-Dihydroneopterin + 3 Orthophosphate (R04620, EC 3.1.3.1). Catalysed by alkaline phosphatase D: HP15_3367, HP15_p187g114.
Step 7: 7,8-Dihydroneopterin => 6-(Hydroxymethyl)-7,8-dihydropterin. 7,8-Dihydroneopterin <=> Glycolaldehyde + 6-(Hydroxymethyl)-7,8-dihydropterin (R03504, EC 4.1.2.25). Catalysed by 7,8-dihydroneopterin aldolase/epimerase/oxygenase: HP15_320.
Step 8: 6-(Hydroxymethyl)-7,8-dihydropterin => 6-Hydroxymethyl-7,8-dihydropterin diphosphate. ATP + 6-(Hydroxymethyl)-7,8-dihydropterin <=> AMP + 6-Hydroxymethyl-7,8-dihydropterin diphosphate (R03503, EC 2.7.6.3). Catalysed by 2-amino-4-hydroxy-6-hydroxymethyldihydropteridine diphosphokinase: HP15_321, folK (HP15_325).
Step 9: From the product of step 7: 6-(Hydroxymethyl)-7,8-dihydropterin => Dihydropteroate. 6-(Hydroxymethyl)-7,8-dihydropterin + 4-Aminobenzoate <=> Dihydropteroate + H2O (R03066, EC 2.5.1.15). Catalysed by dihydropteroate synthase: folP (HP15_3073).
Step 10: From the product of step 8: 6-Hydroxymethyl-7,8-dihydropterin diphosphate => Dihydropteroate. 6-Hydroxymethyl-7,8-dihydropterin diphosphate + 4-Aminobenzoate <=> Diphosphate + Dihydropteroate (R03067, EC 2.5.1.15). Catalysed by dihydropteroate synthase: folP.
Step 11: Dihydropteroate => Dihydrofolate. ATP + Dihydropteroate + L-Glutamate <=> ADP + Orthophosphate + Dihydrofolate (R02237, EC 6.3.2.12, 6.3.2.17). Catalysed by dihydrofolate synthase / folylpolyglutamate synthase: HP15_1824.
Step 12: Dihydrofolate <=> Tetrahydrofolate. Tetrahydrofolate + NAD+ <=> Dihydrofolate + NADH + H+ (R00936, EC 1.5.1.3). Catalysed by dihydrofolate reductase: HP15_587. Alternatively: Tetrahydrofolate + NADP+ <=> Dihydrofolate + NADPH + H+ (R00939, EC 1.5.1.3). Catalysed by dihydrofolate reductase: HP15_587.

Reaction sequence 5
Step 1: D-Erythrose 4-phosphate <=> 4-Phospho-D-erythronate. D-Erythrose 4-phosphate + NAD+ + H2O <=> 4-Phospho-D-erythronate + NADH + H+ (R01825, EC 1.2.1.72). Catalysed by D-erythrose 4-phosphate dehydrogenase: HP15_2912.
Step 2: 4-Phospho-D-erythronate <=> 2-Oxo-3-hydroxy-4-phosphobutanoate. 4-Phospho-D-erythronate + NAD+ <=> 2-Oxo-3-hydroxy-4-phosphobutanoate + NADH + H+ (R04210, EC 1.1.1.290). Catalysed by erythronate-4-phosphate dehydrogenase: pdxB (HP15_2098).
Step 3: 2-Oxo-3-hydroxy-4-phosphobutanoate <=> O-Phospho-4-hydroxy-L-threonine. O-Phospho-4-hydroxy-L-threonine + 2-Oxoglutarate <=> 2-Oxo-3-hydroxy-4-phosphobutanoate + L-Glutamate (R05085, EC 2.6.1.52). Catalysed by phosphoserine aminotransferase: HP15_1361.
Step 4: O-Phospho-4-hydroxy-L-threonine => 2-Amino-3-oxo-4-phosphonooxybutyrate. O-Phospho-4-hydroxy-L-threonine + NAD+ <=> 2-Amino-3-oxo-4-phosphonooxybutyrate + NADH + H+ (R05681, EC 1.1.1.262). Catalysed by 4-hydroxythreonine-4-phosphate dehydrogenase: pdxA (HP15_3279).
Step 5: 2-Amino-3-oxo-4-phosphonooxybutyrate => 3-Amino-2-oxopropyl phosphate. 2-Amino-3-oxo-4-phosphonooxybutyrate <=> 3-Amino-2-oxopropyl phosphate + CO2 (R07406, EC 1.1.1.262). Catalysed by 4-hydroxythreonine-4-phosphate dehydrogenase: pdxA.
Step 6: 3-Amino-2-oxopropyl phosphate => Pyridoxine phosphate. 3-Amino-2-oxopropyl phosphate + 1-Deoxy-D-xylulose 5-phosphate <=> Pyridoxine phosphate + Orthophosphate + 2 H2O (R05838, EC 2.6.99.2). Catalysed by pyridoxine 5-phosphate synthase: HP15_787.
Step 7: Pyridoxine phosphate => Pyridoxal phosphate. Pyridoxine phosphate + Oxygen <=> Hydrogen peroxide + Pyridoxal phosphate (R00278, EC 1.4.3.5). Catalysed by pyridoxamine 5'-phosphate oxidase: HP15_3862.

Reaction sequence 6
Step 1: UMP <=> UDP. ATP + UMP <=> ADP + UDP (R00158, EC 2.7.4.22). Catalysed by uridylate kinase: pyrH (HP15_1168).
Step 2: UDP <=> UTP. ATP + UDP <=> ADP + UTP (R00156, EC 2.7.4.6). Catalysed by nucleoside-diphosphate kinase: ndk (HP15_1489).
Step 3: UTP => CTP. ATP + UTP + Ammonia <=> ADP + Orthophosphate + CTP (R00571, EC 6.3.4.2). Catalysed by CTP synthase: HP15_1272. Alternatively: ATP + UTP + L-Glutamine + H2O <=> ADP + Orthophosphate + CTP + L-Glutamate (R00573, EC 6.3.4.2). Catalysed by CTP synthase: HP15_1272.
Step 4: CTP <=> CDP. ATP + CDP <=> ADP + CTP (R00570, EC 2.7.4.6). Catalysed by nucleoside-diphosphate kinase: ndk.

Reaction sequence 7
Step 1: L-Aspartate => Iminoaspartate. L-Aspartate + Oxygen <=> Iminoaspartate + Hydrogen peroxide (R00481, EC 1.4.3.16). Catalysed by L-aspartate oxidase: nadB (HP15_774).
Step 2: Iminoaspartate => Quinolinate. Quinolinate + 2 H2O + Orthophosphate <=> Iminoaspartate + Glycerone phosphate (R04292, EC 2.5.1.72). Catalysed by quinolinate synthase: HP15_2032.
Step 3: Quinolinate => Nicotinate D-ribonucleotide. Nicotinate D-ribonucleotide + Diphosphate + CO2 <=> Quinolinate + 5-Phospho-alpha-D-ribose 1-diphosphate (R03348, EC 2.4.2.19). Catalysed by nicotinate-nucleotide pyrophosphorylase (carboxylating): nadC (HP15_1305).
Step 4: Nicotinate D-ribonucleotide => Deamino-NAD+. ATP + Nicotinate D-ribonucleotide <=> Diphosphate + Deamino-NAD+ (R03005, EC 2.7.7.18). Catalysed by nicotinate-nucleotide adenylyltransferase: HP15_602.
Step 5: Deamino-NAD+ => NAD+. ATP + Deamino-NAD+ + L-Glutamine + H2O <=> AMP + Diphosphate + NAD+ + L-Glutamate (R00257, EC 6.3.5.1). Catalysed by NAD+ synthase (glutamine-hydrolysing): HP15_525.

Reaction sequence 8
Step 1: Pantothenate => D-4'-Phosphopantothenate. ATP + Pantothenate <=> ADP + D-4'-Phosphopantothenate (R03018, EC 2.7.1.33). Catalysed by type III pantothenate kinase: coaX (HP15_364).
Step 2: D-4'-Phosphopantothenate => (R)-4'-Phosphopantothenoyl-L-cysteine. CTP + D-4'-Phosphopantothenate + L-Cysteine <=> CMP + Diphosphate + (R)-4'-Phosphopantothenoyl-L-cysteine (R04231, EC 6.3.2.5). Catalysed by phosphopantothenoylcysteine decarboxylase / phosphopantothenate---cysteine ligase: HP15_3320.
Step 3: (R)-4'-Phosphopantothenoyl-L-cysteine => Pantetheine 4'-phosphate. (R)-4'-Phosphopantothenoyl-L-cysteine <=> Pantetheine 4'-phosphate + CO2 (R03269, EC 4.1.1.36). Catalysed by phosphopantothenoylcysteine decarboxylase / phosphopantothenate---cysteine ligase: HP15_3320.
Step 4: Pantetheine 4'-phosphate => Dephospho-CoA. ATP + Pantetheine 4'-phosphate <=> Diphosphate + Dephospho-CoA (R03035, EC 2.7.7.3). Catalysed by pantetheine-phosphate adenylyltransferase: coaD (HP15_3332).
Step 5: Dephospho-CoA => CoA. ATP + Dephospho-CoA <=> ADP + CoA (R00130, EC 2.7.1.24). Catalysed by dephospho-CoA kinase: coaE (HP15_2412).

Reaction sequence 9
Step 1: Pimeloyl-[acyl-carrier protein] => 8-Amino-7-oxononanoate. Pimeloyl-[acyl-carrier protein] + L-Alanine <=> 8-Amino-7-oxononanoate + Acyl-carrier protein + CO2 (R10124, EC 2.3.1.47). Catalysed by 8-amino-7-oxononanoate synthase: bioF (HP15_2485).
Step 2: New starting compound: Pimeloyl-CoA => 8-Amino-7-oxononanoate. Pimeloyl-CoA + L-Alanine <=> 8-Amino-7-oxononanoate + CoA + CO2 (R03210, EC 2.3.1.47). Catalysed by 8-amino-7-oxononanoate synthase: bioF.
Step 3: 8-Amino-7-oxononanoate => 7,8-Diaminononanoate. S-Adenosyl-L-methionine + 8-Amino-7-oxononanoate <=> S-Adenosyl-4-methylthio-2-oxobutanoate + 7,8-Diaminononanoate (R03231, EC 2.6.1.62). Catalysed by adenosylmethionine---8-amino-7-oxononanoate aminotransferase: HP15_2925.
Step 4: 7,8-Diaminononanoate => Dethiobiotin. ATP + 7,8-Diaminononanoate + CO2 <=> ADP + Orthophosphate + Dethiobiotin (R03182, EC 6.3.3.3). Catalysed by dethiobiotin synthetase: bioD (HP15_2482).
Step 5: Dethiobiotin => Biotin. Dethiobiotin + Sulfur donor + 2 S-Adenosyl-L-methionine + 2 e- + 2 H+ <=> Biotin + 2 L-Methionine + 2 5'-Deoxyadenosine (R01078, EC 2.8.1.6). Catalysed by biotin synthase: bioB (HP15_2486).

Reaction sequence 10
Step 1: GTP => (8S)-3',8-Cyclo-7,8-dihydroguanosine 5'-triphosphate. GTP + S-Adenosyl-L-methionine + Reduced acceptor <=> (8S)-3',8-Cyclo-7,8-dihydroguanosine 5'-triphosphate + 5'-Deoxyadenosine + L-Methionine + Acceptor (R09394, EC 4.1.99.22). Catalysed by GTP 3',8-cyclase: moaA (HP15_2952).
Step 2: (8S)-3',8-Cyclo-7,8-dihydroguanosine 5'-triphosphate => Precursor Z. (8S)-3',8-Cyclo-7,8-dihydroguanosine 5'-triphosphate + H2O <=> Precursor Z + Diphosphate (R11372, EC 4.6.1.17). Catalysed by cyclic pyranopterin monophosphate synthase: moaC (HP15_578).
Step 3: Precursor Z => Molybdopterin. Precursor Z + 2 Thiocarboxy-[sulfur-carrier protein] <=> Molybdopterin + 2 Sulfur-carrier protein (R09395, EC 2.8.1.12). Catalysed by molybdopterin synthase catalytic subunit: HP15_230.
Step 4: Molybdopterin => Adenylated molybdopterin. ATP + Molybdopterin <=> Diphosphate + Adenylated molybdopterin (R09726, EC 2.7.7.75). Catalysed by molybdopterin adenylyltransferase: moaB (HP15_233).
Step 5: Adenylated molybdopterin => Molybdoenzyme molybdenum cofactor. Adenylated molybdopterin + Molybdate <=> Molybdoenzyme molybdenum cofactor + AMP + H2O (R09735, EC 2.10.1.1). Catalysed by molybdopterin molybdotransferase: HP15_232, moeA (HP15_4128).

Reaction sequence 11
Step 1: IMP => N6-(1,2-Dicarboxyethyl)-AMP. GTP + IMP + L-Aspartate <=> GDP + Orthophosphate + N6-(1,2-Dicarboxyethyl)-AMP (R01135, EC 6.3.4.4). Catalysed by adenylosuccinate synthase: HP15_2494.
Step 2: N6-(1,2-Dicarboxyethyl)-AMP => AMP. N6-(1,2-Dicarboxyethyl)-AMP <=> Fumarate + AMP (R01083, EC 4.3.2.2). Catalysed by adenylosuccinate lyase: purB (HP15_2088).
Step 3: AMP => ADP. ATP + AMP <=> 2 ADP (R00127, EC 2.7.4.3). Catalysed by adenylate kinase: adk (HP15_797).
Step 4: ADP => ATP. ATP + NDP <=> ADP + Nucleoside triphosphate (R00331, EC 2.7.4.6). Catalysed by nucleoside-diphosphate kinase: ndk.

This pathway is Biosynthesis of cofactors - Marinobacter adhaerens.
KEGG pathway mad01240
Class: Pathway map
